SRR9220362.asm1 (Gibbons-Lab/2021_microbiome_course_data), a genome-scale metabolic model of an organism or community that the file does not name: subsystems with one or two reactions
The model file names no subsystems; reactions are grouped by the subsystem or pathway that their identifiers have in BiGG, VMH, KEGG or MetaCyc, so a group may be only a fragment of its pathway.

Pantothenate and CoA biosynthesis
- 2-Dehydropantoate <=> 3-Methyl-2-oxobutanoate + Formaldehyde in the cytosol. 2-dehydropantoate formaldehyde-lyase (3-methyl-2-oxobutanoate-forming) (EC 2.1.2.11, 4.1.2.12), no gene assigned.

Benzoate degradation
- CoA + 3-Oxoadipyl-CoA => Acetyl-CoA + Succinyl-CoA in the cytosol. 3-oxoadipyl-CoA thiolase (EC 2.3.1.16, 2.3.1.174), no gene assigned.
- 4-Carboxymuconolactone + H+ => 5-Oxo-4,5-dihydrofuran-2-acetate + CO2 in the cytosol. 4 carboxymuconolactone decarboxylase (EC 4.1.1.44), encoded by k141_5_383.

Aminosugars metabolism
- N-Acetyl-D-glucosamine 6-phosphate <=> N-Acetyl-D-glucosamine 1-phosphate in the cytosol. Phosphoacetylglucosamine mutase (EC 5.4.2.3), encoded by k141_18_3.

Riboflavin metabolism
- FMN C17H19N4O9P + H2O => Phosphate + Riboflavin C17H20N4O6 in the cytosol. Acid phosphatase (FMN) (EC 3.1.3.102, 3.1.3.2), encoded by k141_16_387 or k141_8_21.
- 2 5 Diamino 6 hydroxy 4 5 phosphoribosylamino pyrimidine + H2O + H+ => 5-Amino-6-(5'-phosphoribosylamino)uracil + Ammonium in the cytosol. Diaminohydroxyphosphoribosylaminopyrimidine deaminase, encoded by k141_16_415.

Selenoamino acid metabolism
- O-Acetyl-L-serine + Selenide => Acetate + Selenocysteine in the cytosol. O3-Acetyl-L-serine acetate-lyase (adding hydrogen sulfide), cytosol (EC 2.5.1.47), encoded by k141_5_16.
- NADPH + Selenocysteine => L-Alanine + NADP+ + Selenide in the cytosol. Selenocysteine lyase (nadph), encoded by k141_5_279.

Alternate Carbon, Butanediol Metabolism
- R Acetoin + CoA + NAD+ => Acetaldehyde + Acetyl-CoA + H+ + NADH in the cytosol. Acetoin dehydrogenase, encoded by k141_5_393.

Nucleotides
- DAMP + DATP <=> 2 DADP in the cytosol. Adenylate kinase (d form), encoded by k141_16_335.

Coenzymes and prosthetic groups
- 5-amino-1-(5-phospho-D-ribosyl)imidazole + H2O => 4-Amino-5-hydroxymethyl-2-methylpyrimidine + Glycolaldehyde + 0.5 O2 + Phosphate in the cytosol. 4 amino 5 hydroxymethyl 2 methylpyrimidine synthetase, encoded by k141_5_339.

Amino acid metabolism: Cysteine and Methionine metabolism
- O Acetyl L homoserine + Hydrogen sulfide => Acetate + L-Homocysteine + H+ in the cytosol. O-aceytlhomoserine thiol lyase, encoded by k141_24_1 or k141_5_155.

IMP Biosynthesis
- 5-amino-1-(5-phospho-D-ribosyl)imidazole + CO2 <=> 5-amino-1-(5-phospho-D-ribosyl)imidazole-4-carboxylate + H+ in the cytosol. Phosphoribosylaminoimidazole carboxylase (EC 4.1.1.21), encoded by k141_5_51 or k141_5_52 or (k141_5_51 and k141_5_52).

Stickland Reaction
- (S)-3-Methyl-2-oxopentanoate + L-Glutamate <=> 2-Oxoglutarate + L-Isoleucine in the cytosol. Branched-chain-amino-acid transaminase, encoded by k141_5_312.
- 2-Oxoglutarate + D-Alanine <=> D-Glutamate + Pyruvate in the cytosol. D-alanine transaminase (EC 2.6.1.21), encoded by k141_12_1.

Glycerolipid metabolism
- D-Glyceraldehyde + H+ + NADPH <=> Glycerol + NADP+ in the cytosol. Alcohol dehydrogenase  glycerol  NADP (EC 1.1.1.2, 1.1.1.21, 1.1.1.372, 1.1.1.72), encoded by k141_16_312 or k141_16_399 or k141_17_45.

Other Amino Acid Metabolism
- Acetamide + H2O => Acetate + Ammonium in the cytosol. Amidase (EC 3.5.1.4), encoded by k141_14_21.
- Choline + NAD+ => Betaine aldehyde + H+ + NADH in the cytosol. Choline dehydrogenase (EC 1.1.1.1), encoded by k141_16_312 or k141_16_399.

Phenylalanine, tyrosine and tryptophan biosynthesis
- Chorismate + Ammonium => Anthranilate + H2O + H+ + Pyruvate in the cytosol. Anthranilate synthase 2 (EC 4.1.3.27), encoded by k141_16_5 or k141_5_462 or (k141_16_5 and k141_5_462).

Cofactor and Prosthetic Group Biosynthesis, Pantothenate and CoA Biosynthesis
- ATP + H+ + Pantetheine 4'-phosphate => Dephospho-CoA + Diphosphate in the cytosol. ATP:pantetheine-4'-phosphate adenylyltransferase (EC 2.7.7.3), encoded by k141_16_210.

Alanine, aspartate and glutamate metabolism
- L-Aspartate + H+ => L-Alanine + CO2 in the cytosol. Aspartate 4-decarboxylase (EC 4.1.1.12), encoded by k141_15_51.

Cell Envelope Biosynthesis, Cellulose Metabolism
- Cellobiose + H2O => 2 D-Glucose in the periplasm. Beta glucosidase  periplasmic, encoded by k141_15_25.

Other function
- Choline + FAD => Betaine aldehyde + FADH2 in the cytosol. Choline dehydrogenase  FAD dependent (EC 1.1.99.1), encoded by k141_5_58.

Carbon metabolism
- Carbon monoxide + 2 Oxidized ferredoxin + H2O <=> CO2 + 2 Reduced ferredoxin + 2 H+ in the cytosol. MNXR26399, no gene assigned.

Heavy Metal Tolerance
- Copper [cytosol] + H+ [periplasm] + Potassium [periplasm] => Copper [periplasm] + H+ [cytosol] + Potassium [cytosol]. Copper  Cu2  transport out via proton antiport  periplasm, encoded by k141_8_142.

Membrane bioenergetics
- 2 H+ [cytosol] + Menaquinol 7 [cytosol] + 0.5 O2 [cytosol] => H2O [cytosol] + 2 H+ [extracellular space] + Menaquinone 7 [cytosol]. Menaquinol oxidase  71 protons, encoded by k141_14_69.

Alternate Carbon and Nitrogen source, D Amino acids Metabolism
- FAD + H2O + D-Methionine => 2-keto-4-methylthiobutyrate + FADH2 + Ammonium in the cytosol. D Amino acid dehydrogenase  D met, no gene assigned.

One carbon pool by folate
- 7,8-Dihydrofolate + H+ + NADH => NAD+ + 5,6,7,8-Tetrahydrofolate in the cytosol. Dihydrofolate reductase (NAD+) (EC 1.5.1.3), encoded by k141_16_385.
- S Aminomethyldihydrolipoylprotein CH6NS2X + 5,6,7,8-Tetrahydrofolate => Dihydrolipolprotein H2S2X + 5,10-Methylenetetrahydrofolate + Ammonium in the cytosol. Glycine cleavage complex (EC 2.1.2.10), encoded by k141_18_56.

NAD Metabolism
- Deamino-NAD+ + H2O => AMP + 2 H+ + Nicotinate D-ribonucleotide in the cytosol. Deamino-NAD+ nucleotidohydrolase (EC 3.6.1.22, 3.6.1.9), encoded by k141_18_57.
- ATP + Deamino-NAD+ + L-Glutamine + H2O => AMP + L-Glutamate + H+ + NAD+ + Diphosphate in the cytosol. Nicotinate-mononucleotide adenylyltransferase (EC 6.3.5.1), encoded by k141_8_19.

Pyrimidine catabolism
- 5,6-dihydrouracil + NADP+ <=> H+ + NADPH + Uracil in the cytosol. Dihydrouracil dehydrogenase (NADP) (EC 1.3.1.2), encoded by k141_5_336.

Methionine Salvage
- 2,3-diketo-5-methylthio-1-phosphopentane + H2O => 1,2-Dihydroxy-5-(methylthio)pent-1-en-3-one + Phosphate in the cytosol. Enolase-phosphatase E1 (EC 3.1.3.77), no gene assigned.

Cholesterol metabolism
- Farnesyl diphosphate + Isopentenyl diphosphate => Geranylgeranyl diphosphate + Diphosphate in the cytosol. Farnesyltranstransferase (EC 2.5.1.29), encoded by k141_8_192 or k141_8_49.
- Acetoacetyl-CoA + Acetyl-CoA + H2O => CoA + H+ + Hydroxymethylglutaryl CoA in the cytosol. Hydroxymethylglutaryl CoA synthase (EC 2.3.3.10), no gene assigned.

Lysine degradation
- Glutaryl-CoA mitochondria <=> Crotonoyl-CoA + CO2 + H+ in the cytosol. GCDH, no gene assigned.

Alternate Carbon, Ascorbate and Aldarate Metabolism
- D-Glucuronate + H2O + NAD+ <=> D-Glucarate + 2 H+ + NADH in the cytosol. Glucoronate dehydrogenase, no gene assigned.

Glucan Metabolism
- Beta-1,3/1,4-glucan (Barley, n=4, Glc beta1->3,4 Glc) + 3 H2O => 4 D-Glucose in the cytosol. Glucan hydrolysis by beta-1,4- and beta-1,3 glucosidase, encoded by k141_15_21 or k141_15_25.
- Beta-1,3/1,4-glucan (Barley, n=6, Glc beta1->3,4 Glc) + 5 H2O => 6 D-Glucose in the cytosol. Glucan hydrolysis by beta-1,4- and beta-1,3 glucosidase, encoded by k141_15_21 or k141_15_25.

Glutathione metabolism
- 2 Reduced glutathione + Hydrogen peroxide => Oxidized glutathione + 2 H2O in the cytosol. Glutathione peridoxase (EC 1.11.1.9), encoded by k141_19_1.

Hydrogen production
- H+ + NADPH <=> Hydrogen + NADP+ in the cytosol. Bidirectional [NiFe] Hydrogenase (EC 1.12.1.3, 1.12.1.5), no gene assigned.

Phenylacetyl-CoA pathway
- (3S)-3-Hydroxyadipyl-CoA => Hydrogen + 3-Oxoadipyl-CoA in the cytosol. 3-hydroxyadipyl-CoA dehydrogenase, encoded by k141_5_239.

Sulfite metabolism
- Mercaptopyruvate + Sulfite => Pyruvate + Thiosulfate in the cytosol. 3-Mercaptopyruvate:Cyanide Sulfurtransferase, no gene assigned.

Citrate cycle (TCA cycle)
- Isocitrate + NAD+ <=> 2-Oxoglutarate + CO2 + NADH in the cytosol. Isocitrate dehydrogenase (NAD) (EC 1.1.1.286, 1.1.1.41), encoded by k141_18_53.

Fatty acid elongation
- Acetyl-CoA + 20 H+ + 7 Malonyl CoA + 14 NADPH => 7 CO2 + 8 CoA + 6 H2O + Hexadecanoate (n-C16:0) + 14 NADP+ in the cytosol. B-ketoacyl synthetase (palmitate, n-C16:0) (EC 2.3.1.41, 2.3.1.85), encoded by k141_5_317.

L-alpha-aminoadipic acid (L-AAA) biosynthesis
- 2-Oxoglutarate + L-Lysine <=> L 2 Aminoadipate 6 semialdehyde + L-Glutamate in the cytosol. R00457, no gene assigned.

Laminarine Metabolism
- H2O + Laminaribiose => 2 D-Glucose in the cytosol. Laminaribiase, encoded by k141_15_21 or k141_15_25.

Mannan Metabolism
- H2O + Mannotriose (beta-1,4) => D-Mannose + Mannobiose (beta-1,4) in the cytosol. Mannase, no gene assigned.
- H2O + Mannobiose (beta-1,4) => 2 D-Mannose in the cytosol. Mannase, no gene assigned.

Alternate Carbon
- D-Mannose <=> D-Glucose in the cytosol. Manose epimerase, encoded by k141_8_124.

Terpenoid backbone biosynthesis
- 2-C-methyl-D-erythritol 2,4-cyclodiphosphate + Reduced ferredoxin + H+ <=> Oxidized ferredoxin + 1-hydroxy-2-methyl-2-(E)-butenyl 4-diphosphate + H2O in the cytosol. MECDPDH4E, encoded by k141_8_195.
- 2-C-methyl-D-erythritol 2,4-cyclodiphosphate + NADPH => 1-hydroxy-2-methyl-2-(E)-butenyl 4-diphosphate + H2O + NADP+ in the cytosol. 2C-methyl-D-erythritol 2,4 cyclodiphosphate dehydratase, encoded by k141_8_195.

Cysteine and methionine metabolism
- L-Methionine <=> D-Methionine in the cytosol. METRR, no gene assigned.

Cofactor biosynthesis: Folate biosynthesis
- 2 H+ + 5,10-Methylenetetrahydrofolate + NADPH => 5-Methyltetrahydrofolate + NADP+ in the cytosol. 5, 10 methylenetetrahydrofolate reductase NADPH (EC 1.5.1.20), encoded by k141_5_329.

Nicotinate and nicotinamide metabolism
- H+ + Nicotinate + 5-Phospho-alpha-D-ribose 1-diphosphate <=> Nicotinate D-ribonucleotide + Diphosphate in the cytosol. NAPRTase (rev) (EC 2.4.2.11), encoded by k141_16_216.

Channel-type facilitator
- Nitrite [cytosol] <=> Nitrite [extracellular space]. Nitrite transport, extracellular, no gene assigned.
- Zinc [extracellular space] => Zinc [cytosol]. Cation Diffusion Facilitator (Cdf) Tcdb:2.A.4.2.3, encoded by k141_5_368.

Other
- H+ + Ammonia <=> Ammonium in the cytosol. Ammomnium proton dissociation, spontaneous (no gene).

NO3 transport
- Nitrate [extracellular space] <=> Nitrate [cytosol]. Nitrate transport, extracellular, no gene assigned.

Biomass and maintenance functions
- ATP + H2O => ADP + H+ + Phosphate in the cytosol. Nucleoside-triphosphatase (ATP) (EC 3.6.1.15, 3.6.1.3, 3.6.1.5, 3.6.1.8, 3.6.3.1, 3.6.3.10, 3.6.3.11, 3.6.3.12, 3.6.3.14, 3.6.3.15, 3.6.3.16, 3.6.3.17, 3.6.3.18, 3.6.3.19, 3.6.3.2, 3.6.3.20, 3.6.3.21, 3.6.3.22, 3.6.3.23, 3.6.3.24, 3.6.3.25, 3.6.3.26, 3.6.3.27, 3.6.3.28, 3.6.3.29, 3.6.3.3, 3.6.3.30, 3.6.3.31, 3.6.3.32, 3.6.3.33, 3.6.3.34, 3.6.3.35, 3.6.3.36, 3.6.3.37, 3.6.3.38, 3.6.3.39, 3.6.3.4, 3.6.3.40, 3.6.3.41, 3.6.3.42, 3.6.3.43, 3.6.3.44, 3.6.3.46, 3.6.3.47, 3.6.3.48, 3.6.3.49, 3.6.3.5, 3.6.3.50, 3.6.3.51, 3.6.3.52, 3.6.3.53, 3.6.3.54, 3.6.3.6, 3.6.3.7, 3.6.3.8, 3.6.3.9, 3.6.4.1, 3.6.4.10, 3.6.4.11, 3.6.4.12, 3.6.4.13, 3.6.4.2, 3.6.4.3, 3.6.4.4, 3.6.4.5, 3.6.4.6, 3.6.4.7, 3.6.4.8, 3.6.4.9), encoded by k141_22_15.
- ATP + H2O => ADP + H+ + Phosphate in the cytosol. ATP maintenance requirement (EC 3.6.1.15, 3.6.1.3, 3.6.1.5), no gene assigned.

Nitrite metabolism
- Nitrate + Reduced thioredoxin => H2O + Nitrite + Oxidized thioredoxin in the cytosol. NTRARz, encoded by k141_19_1.

Ubiquinone and other terpenoid-quinone biosynthesis
- All-trans-Heptaprenyl diphosphate + Isopentenyl diphosphate => All-trans-Octaprenyl diphosphate + Diphosphate in the cytosol. R05611, no gene assigned.

ORN transport
- ATP [cytosol] + H2O [cytosol] + Ornithine [extracellular space] => ADP [cytosol] + H+ [cytosol] + Ornithine [cytosol] + Phosphate [cytosol]. Ornithine transport via ABC system (EC 3.6.3.21), encoded by k141_5_34.

TCA cycle
- ATP + Bicarbonate + Pyruvate => ADP + H+ + Oxaloacetate + Phosphate in the cytosol. Pyruvate carboxylase (EC 6.4.1.1), encoded by k141_16_242.
- Dihydrolipoamide + NAD+ => H+ + Lipoamide + NADH in the cytosol. Pyruvate dehydrogenase (dihydrolipoamide dehydrogenase) reversible (EC 1.8.1.4), encoded by k141_19_2 or k141_5_533.

Vitamin B6 metabolism
- Pyridoxamine + Pyruvate <=> L-Alanine + Pyridoxal in the cytosol. Pyridoxamine-pyruvic transaminase, no gene assigned.
- H+ + NADPH + Pyridoxal => NADP+ + Pyridoxine in the cytosol. Pyridoxine:NADP+ 4-oxidoreductase (EC 1.1.1.65), encoded by k141_16_212.

Phenylalanine metabolism
- H2O + O2 + Phenethylamine => Hydrogen peroxide + Ammonium + Phenylacetaldehyde in the cytosol. Phenethylamine oxidase (EC 1.4.3.21, 1.4.3.22, 1.4.3.4, 1.4.3.6), no gene assigned.

Aromatic Compounds Degradation, Phenylacetyl CoA Catabolom
- Phenylethyl alcohol + Pyrroloquinoline-quinone + H+ => Phenylacetaldehyde + Reduced pyrroloquinoline-quinone in the periplasm. PhenylethylalcoholPQQ oxidoreductase, no gene assigned.

Pyruvate metabolism/TCA Reactions
- Bicarbonate + Phosphoenolpyruvate => Oxaloacetate + Phosphate in the cytosol. Phosphoenolpyruvate carboxylase, encoded by k141_21_39.

Calvin cycle/Pentose phosphate pathway
- D-Fructose 6-phosphate + Phosphate => Acetyl phosphate + D-Erythrose 4-phosphate + H2O in the cytosol. Phosphoketolase (fructose-6-phosphate utilizing), encoded by k141_5_251.

Propanoate metabolism
- ATP + Bicarbonate + Propanoyl-CoA => ADP + H+ + (S)-Methylmalonyl-CoA + Phosphate in the cytosol. Propionyl-CoA carboxylase (EC 6.4.1.3), encoded by k141_16_243 or (k141_16_242 and k141_16_243).

Inorganic polyphosphates metabolism
- 47 GDP + Polyphosphate 50 => 47 GTP + Inorganic triphosphate in the cytosol. Polyphosphate utilization  GDP dependent, encoded by k141_16_106.
- 47 ATP + Inorganic triphosphate <=> 47 ADP + Polyphosphate 50 in the cytosol. Polyphosphate kinase  PolyP synthesis, encoded by k141_16_106.

CoA Biosynthesis
- D-4'-Phosphopantothenate + ATP + L-Cysteine => N-((R)-4-Phosphopantothenoyl)-L-cysteine + AMP + H+ + Diphosphate in the cytosol. 4'-Phosphopantothenate:L-cysteine ligase (EC 6.3.2.5), encoded by k141_5_10.

Translation
- Alpha-D-Ribose 5-phosphate + Uracil => H2O + Pseudouridine 5 phosphate in the cytosol. Pseudouridylate synthase, encoded by k141_24_45 or k141_8_162.

Raffinose Metabolism
- H2O + Raffinose => D-Fructose + Melibiose in the cytosol. Raffinose hydrolyzing enzyme (EC 3.2.1.26), encoded by k141_8_188.

Alternate Carbon source
- H2O + Raffinose => D-Fructose + Melibiose in the periplasm. Raffinose hydrolase (EC 3.2.1.26), encoded by k141_8_188.

Carbohydrate Metabolism
- ATP + D-Ribose => ADP + Alpha-D-Ribose 5-phosphate + H+ in the cytosol. Ribokinase reversible, encoded by k141_12_1.

Oxidoreduction of electron transfer metabolites
- H+ + NADPH + Succinyl-CoA <=> CoA + NADP+ + Succinic semialdehyde in the cytosol. Succinyl-coA reductase (NADPH) (EC 1.2.1.76), encoded by k141_16_312.

Phosphate and sulfur
- 3 H2O + Hydrogen sulfide + 3 NADP+ <=> 5 H+ + 3 NADPH + Sulfite in the cytosol. Sulfite reductase  NADPH2 (EC 1.8.1.2), no gene assigned.

Thiamin Biosynthesis
- L-Cysteine + 1-deoxy-D-xylulose + L-Tyrosine => 4-Hydroxy-benzyl alcohol + 4-Methyl-5-(2-hydroxyethyl)-thiazole + CO2 + H2O + 2 H+ + Ammonium + Pyruvate in the cytosol. THZSN, encoded by k141_16_59.

Tryptophan metabolism
- 2-Oxoglutarate + L-Tryptophan <=> L-Glutamate + Indolepyruvate in the cytosol. Tryptophan transaminase (EC 2.6.1.27), encoded by k141_15_51 or k141_16_183 or k141_16_233 or k141_19_13.

Aminosugar metabolism
- UDP-N-acetyl-D-glucosamine <=> UDP-N-acetyl-D-galactosamine in the cytosol. UDP-N-acetylglucosamine 4-epimerase (EC 5.1.3.2, 5.1.3.7), encoded by k141_16_388.

Peptidoglycan Metabolism
- Undecaprenyl-diphospho-N-acetylmuramoyl-L-alanyl-gamma-D-glutamyl-L-lysyl-D-alanyl-D-alanine + UDP-N-acetyl-D-glucosamine => H+ + Undecaprenyl-diphospho-N-acetylmuramoyl-(N-acetylglucosamine)-L-alanyl-gamma-D-glutamyl-L-lysyl-D-alanyl-D-alanine + UDP in the cytosol. UDP-N-acetylglucosamine-N-acetylmuramyl-(pentapeptide)pyrophosphoryl-undecaprenol N-acetylglucosamine transferase (EC 2.4.1.227), encoded by k141_8_127.